AGORA 1.03 Clostridium sp. L2-50: Galactose metabolism
Organism: Clostridium sp. L2-50
4 reactions and 5 genes.

1. b-galactosidase, EC 3.2.1.108, 3.2.1.23
   H2O + Lactose → D-Galactose + D-glucose  (cytosol)
   Genes: 411489.7.peg.1417

2. Galactokinase
   ATP + D-Galactose → ADP + (2R,3R,4S,5R,6R)-3,4,5-trihydroxy-6-(hydroxymethyl)oxan-2-yl phosphate + H+  (cytosol)
   Genes: 411489.7.peg.1067

3. Galactose-1-Phosphate Uridylyltransferase, EC 2.7.7.10, 2.7.7.64
   (2R,3R,4S,5R,6R)-3,4,5-trihydroxy-6-(hydroxymethyl)oxan-2-yl phosphate + H+ + UTP ⇌ Diphosphate + UDP-D-galactose(2-)  (cytosol)
   Genes: 411489.7.peg.1066

4. UDPglucose 4-Epimerase, EC 5.1.3.2
   UDPglucose ⇌ UDP-D-galactose(2-)  (cytosol)
   Genes: 411489.7.peg.1994 or 411489.7.peg.2086